28091.9 (emmamglass/Bacterial_Pathogens_GENRE_Database): Lysine biosynthesis
Organism: Neisseria weaveri
10 reactions and 14 genes.
The model file names no subsystems; reactions are grouped by the subsystem or pathway that their identifiers have in BiGG, VMH, KEGG or MetaCyc, so a group may be only a fragment of its pathway.
The model names genes by KEGG entries, such as nwe:SAMEA3174300_1503. These are probably homologs, not this organism's own genes.

1. (S)-2,3,4,5-tetrahydropyridine-2,6-dicarboxylate:NAD(P)+ oxidoreductase (rxn27816_c), EC 1.3.1.26
   tetrahydrodipicolinate + NAD <=> Dihydrodipicolinate + NADH + H+  (cytosol)
   Genes: nwe:SAMEA3174300_1503

2. (S)-2,3,4,5-tetrahydropyridine-2,6-dicarboxylate:NAD(P)+ oxidoreductase (rxn27815_c), EC 1.3.1.26
   NADP + tetrahydrodipicolinate <=> NADPH + H+ + Dihydrodipicolinate  (cytosol)
   Genes: nwe:SAMEA3174300_1503

3. N-Succinyl-L-2,6-Diaminoheptanedioate:2-Oxoglutarate Amino-Transferase (rxn03087_c), EC 2.6.1.17
   N-Succinyl-L-2,6-diaminopimelate + 2-Oxoglutarate <=> N-Succinyl-L-2-amino-6-oxopimelate + L-Glutamate  (cytosol)
   Genes: nwe:SAMEA3174300_0761 or nwe:SAMEA3174300_0110

4. 2-Aminoadipic Aminotransferase (rxn17384_c), EC 2.6.1.39
   L-2-Aminoadipate + 2-Oxoglutarate <=> 2-Oxoadipate + L-Glutamate  (cytosol)
   Genes: mas:Mahau_2250

5. Succinyl-Coa:2,3,4,5-Tetrahydropyridine-2,6-Dicarboxylate N-Succinyltransferase (rxn03031_c), EC 2.3.1.117
   H2O + Succinyl-CoA + tetrahydrodipicolinate <=> N-Succinyl-L-2-amino-6-oxopimelate + CoA  (cytosol)
   Genes: nwe:SAMEA3174300_1499 or sper:EW093_11820

6. N-Succinyl-LL-2,6-diaminoheptanedioate amidohydrolase (rxn01973_c), EC 3.5.1.18
   N-Succinyl-L-2,6-diaminopimelate + H2O <=> LL-2,6-Diaminopimelate + Succinate  (cytosol)
   Genes: nwe:SAMEA3174300_1155

7. DAPE (rxn27789_c), EC 5.1.1.7
   LL-2,6-Diaminopimelate <=> meso-2,6-Diaminopimelate  (cytosol)
   Genes: nwe:SAMEA3174300_0868

8. Udp-N-Acetylmuramoyl-L-Alanyl-D-Glutamate:(L)-Meso-2,6-Diaminoheptanedioate Gamma-Ligase (Adp-Forming) (rxn02011_c), EC 6.3.2.13
   meso-2,6-Diaminopimelate + UDP-N-acetylmuramoyl-L-alanyl-D-glutamate + ATP => UDP-N-acetylmuramoyl-L-alanyl-D-gamma-glutamyl-meso-2-6-diaminopimelate + ADP + Phosphate + H+  (cytosol)
   Genes: nwe:SAMEA3174300_1595

9. UDP-N-acetylmuramoyl-L-alanyl-D-glutamyl-meso-2,6-diaminopimeloyl-D-alanyl-D-alanine synthetase (rxn13914_c), EC 6.3.2.10, 6.3.2.15
   Ala-Ala + ATP + UDP-N-acetylmuramoyl-L-alanyl-D-gamma-glutamyl-meso-2-6-diaminopimelate <=> ADP + Phosphate + H+ + UDP-N-acetylmuramoyl-L-alanyl-D-glutamyl-6-carboxy-L-lysyl-D-alanyl- D-alanine  (cytosol)
   Genes: net:Neut_0907 or hmo:HM1_1592 or halk:CUU95_12670 or nwe:SAMEA3174300_1592

10. DAP-decarboxylase (rxn27788_c), EC 4.1.1.20
   H+ + meso-2,6-Diaminopimelate => CO2 + L-Lysine  (cytosol)
   Genes: nwe:SAMEA3174300_1645

Genes: nwe:SAMEA3174300_1503, nwe:SAMEA3174300_0761, nwe:SAMEA3174300_0110, nwe:SAMEA3174300_1595, mas:Mahau_2250, net:Neut_0907, hmo:HM1_1592, halk:CUU95_12670, nwe:SAMEA3174300_1592, nwe:SAMEA3174300_1499, sper:EW093_11820, nwe:SAMEA3174300_1645, nwe:SAMEA3174300_1155, nwe:SAMEA3174300_0868